One subsystem of Generated by homology with MetaCyc database (JunGeng/Microbiota-D3), a genome-scale metabolic model of an organism or community that the file does not name: 4 reactions and 3 genes.

1. dTDP kinase, EC 2.7.4.6
   ATP + dTDP => ADP + dTTP  (system)
   Genes: WP_044929484.1

2. CDP reductase, EC 1.17.4.1
   CDP + Red-Thioredoxin => dCDP + Ox-Thioredoxin + H2O  (system)
   Genes: WP_004845557.1

3. dCDP kinase, EC 2.7.4.6
   ATP + dCDP => ADP + dCTP  (system)
   Genes: WP_044929484.1

4. dTMP synthase;thymidylate synthase;5,10-methylenetetrahydrofolate:dUMP C-methyltransferase, EC 2.1.1.45
   dUMP + (-)CH2H4folate => DIHYDROFOLATE-GLU-N + dTMP  (system)
   Genes: WP_009320992.1

Subsystem: pyrimidine deoxyribonucleotides de novo biosynthesis IV